Citrate Lyase Activation (SMP0483825)

Organism: Escherichia coli (strain 55989 / EAEC)
Category: Metabolite Pathway / Metabolic
Propagated by homology from SMP0002087

Summary:
The citrate lyase activation starts with a 3-dephospho-CoA reacting with ATP and a hydrogen ion through a triphosphoribosyl-dephospho-CoA synthase resulting in a adenine and a 2'-(5'-triphospho-alpha-D-ribosyl)-3'-dephospho-CoA. The latter compound in turn reacts with with a citrate lyase acyl-carrier protein through a apo-citrate lyase phosphoribosyl-dephospho-CoA transferase resulting in the release of a pyrophosphate and a hydrogen ion and a holo citrate lyase acyl-carrier protein.This protein complex can either react with a hydrogen ion and a acetate resulting in the release of a water and an acetyl-holo citrate lyase acyl-carrier protein. The holo acyl-carrier protein creacts with an ATP and an acetate through a citrate lyase synthase resulting in the release of an AMP, a pyrophosphate and an acetyl-holo citrate lyase acyl-ccarrier protein. The holo citrate lyase acyl-carrier protein can also interact with an S-acetyl phosphopantethiene resulting in the release of a 4-phosphopantethiene and an acetyl-holo citrate lyase acyl-carrier protein.